A KEGG organism pathway
Organism: Naumovozyma dairenensis (Eukaryotes > Fungi > Ascomycetes > Saccharomycetes)
Genes are placed on KEGG's reference pathway by orthology. The organism may not use every step.

[Reaction sequence 1]
1) Sulfate => Adenylyl sulfate. ATP + Sulfate <=> Diphosphate + Adenylyl sulfate (R00529, EC 2.7.7.4). Catalysed by sulfate adenylyltransferase: NDAI0C03020 (NDAI_0C03020).
2) Adenylyl sulfate => 3'-Phosphoadenylyl sulfate. ATP + Adenylyl sulfate <=> ADP + 3'-Phosphoadenylyl sulfate (R00509, EC 2.7.1.25). Catalysed by adenylylsulfate kinase: NDAI0K02040 (NDAI_0K02040).
3) 3'-Phosphoadenylyl sulfate => Sulfite. Thioredoxin + 3'-Phosphoadenylyl sulfate <=> Thioredoxin disulfide + Sulfite + Adenosine 3',5'-bisphosphate (R02021, EC 1.8.4.8). Catalysed by phosphoadenosine phosphosulfate reductase: NDAI0J00250 (NDAI_0J00250).
4) Sulfite => Hydrogen sulfide. Hydrogen sulfide + 3 NADP+ + 3 H2O <=> Sulfite + 3 NADPH + 3 H+ (R00858, EC 1.8.1.2). Catalysed by sulfite reductase (NADPH) flavoprotein alpha-component: NDAI0G02080 (NDAI_0G02080); sulfite reductase (NADPH) hemoprotein beta-component: NDAI0J03030 (NDAI_0J03030).

[Further reactions]
Hydrogen sulfide => L-Cysteine. O-Acetyl-L-serine + Hydrogen sulfide <=> L-Cysteine + Acetate (R00897, EC 2.5.1.47). Catalysed by cysteine synthase: NDAI0K02590 (NDAI_0K02590); O-acetylhomoserine/O-acetylserine sulfhydrylase: NDAI0D02880 (NDAI_0D02880).

Name of this pathway: Sulfur cycle - Naumovozyma dairenensis
KEGG pathway ndi01320
Class: Pathway map

[Modules complete in this genome]
Assimilatory sulfate reduction, sulfate => H2S (M00176)
